pyrimidine deoxyribonucleotides biosynthesis from CTP in an organism or community that the file does not name (part 2 of 3)
Subsystem of Mergem of  translated to metanetx (mergem v1.1.0) (natJimenez/eukaryo_methods), a genome-scale metabolic model of an organism or community that the file does not name. It holds 8 reactions and 828 genes.

(continued) gp_EGW__ONE____ZERO____ZERO____FIVE____THREE______FOUR____SIX______ONE__ or gp_EGW__ZERO____NINE____TWO____SEVEN____NINE______FOUR____SIX______ONE__ or gp_EGW__ONE____TWO____THREE____EIGHT____FOUR______FOUR____SIX______ONE__ or gp_EGV__NINE____TWO____NINE____EIGHT____THREE______FOUR____SIX______ONE__ or gp_EGW__ZERO____ONE____NINE____FIVE____EIGHT______FOUR____SIX______ONE__ or gp_EGW__ZERO____SIX____EIGHT____SEVEN____FOUR______FOUR____SIX______ONE__ or gp_EGV__NINE____THREE____EIGHT____EIGHT____TWO______FOUR____SIX______ONE__ or gp_EGV__NINE____EIGHT____TWO____SIX____SIX______FOUR____SIX______ONE__ or gp_EGV__NINE____SIX____TWO____FOUR____SEVEN______FOUR____SIX______ONE__ or gp_EGV__NINE____SEVEN____THREE____NINE____TWO______FOUR____SIX______ONE__ or gp_EGW__ZERO____SEVEN____SEVEN____THREE____ONE______FOUR____SIX______ONE__ or gp_EGV__NINE____THREE____ONE____TWO____TWO______FOUR____SIX______ONE__ or gp_EGW__ZERO____SEVEN____FIVE____SIX____ZERO______FOUR____SIX______ONE__ or gp_EGW__ZERO____SIX____THREE____NINE____NINE______FOUR____SIX______ONE__ or gp_EGW__ZERO____ZERO____SIX____FIVE____FOUR______FOUR____SIX______ONE__ or gp_EGV__NINE____FOUR____NINE____TWO____EIGHT______FOUR____SIX______ONE__ or gp_EGV__NINE____TWO____ONE____ZERO____FOUR______FOUR____SIX______ONE__ or gp_EGW__ONE____THREE____FOUR____NINE____FOUR______FOUR____SIX______ONE__ or gp_EGW__ONE____FOUR____THREE____THREE____ZERO______FOUR____SIX______ONE__ or gp_EGV__NINE____NINE____ZERO____EIGHT____FIVE______FOUR____SIX______ONE__ or gp_EGV__NINE____ONE____FOUR____ZERO____FOUR______FOUR____SIX______ONE__ or gp_EGW__ZERO____EIGHT____ONE____NINE____THREE______FOUR____SIX______ONE__ or gp_EGW__ONE____ZERO____SIX____ONE____NINE______FOUR____SIX______ONE__ or gp_EGW__ONE____ZERO____NINE____TWO____THREE______FOUR____SIX______ONE__ or gp_EGV__NINE____TWO____SIX____SIX____FIVE______FOUR____SIX______ONE__ or gp_EGV__NINE____FIVE____ONE____SIX____TWO______FOUR____SIX______ONE__ or gp_EGW__ZERO____SIX____THREE____TWO____FOUR______FOUR____SIX______ONE__ or gp_EGV__NINE____EIGHT____SIX____TWO____FIVE______FOUR____SIX______ONE__ or gp_EGW__ONE____ONE____TWO____FIVE____FOUR______FOUR____SIX______ONE__ or gp_EGW__ONE____FIVE____ZERO____NINE____THREE______FOUR____SIX______ONE__ or gp_EGW__ONE____THREE____FIVE____NINE____ZERO______FOUR____SIX______ONE__ or gp_EGW__ONE____ONE____TWO____THREE____NINE______FOUR____SIX______ONE__ or gp_EGW__ONE____THREE____SIX____NINE____ZERO______FOUR____SIX______ONE__ or gp_EGV__NINE____SEVEN____NINE____TWO____EIGHT______FOUR____SIX______ONE__ or gp_EGW__ONE____TWO____NINE____TWO____ONE______FOUR____SIX______ONE__ or gp_EGW__ZERO____FOUR____FIVE____TWO____NINE______FOUR____SIX______ONE__ or gp_EGW__ONE____FOUR____ONE____EIGHT____THREE______FOUR____SIX______ONE__ or gp_EGW__ZERO____ONE____SEVEN____FIVE____NINE______FOUR____SIX______ONE__ or gp_EGW__ONE____ONE____ONE____THREE____FOUR______FOUR____SIX______ONE__ or gp_EGW__ZERO____TWO____ONE____TWO____TWO______FOUR____SIX______ONE__ or gp_EGW__ONE____ZERO____ONE____EIGHT____TWO______FOUR____SIX______ONE__ or gp_EGW__ONE____FOUR____ZERO____THREE____FIVE______FOUR____SIX______ONE__ or gp_EGW__ONE____TWO____SEVEN____NINE____FOUR______FOUR____SIX______ONE__ or gp_EGW__ZERO____SIX____SIX____FIVE____ONE______FOUR____SIX______ONE__ or gp_EGW__ONE____FOUR____SIX____ZERO____SIX______FOUR____SIX______ONE__ or gp_EGW__ZERO____NINE____FIVE____ONE____FOUR______FOUR____SIX______ONE__ or gp_EGW__ZERO____NINE____THREE____ONE____FOUR______FOUR____SIX______ONE__ or gp_EGW__ZERO____FOUR____ONE____SIX____NINE______FOUR____SIX______ONE__ or gp_EGW__ZERO____FOUR____TWO____SEVEN____ZERO______FOUR____SIX______ONE__ or gp_EGV__NINE____NINE____TWO____ONE____NINE______FOUR____SIX______ONE__ or gp_EGV__NINE____SEVEN____EIGHT____SEVEN____SEVEN______FOUR____SIX______ONE__ or gp_EGW__ONE____FOUR____FOUR____ONE____ZERO______FOUR____SIX______ONE__ or gp_EGV__NINE____EIGHT____FIVE____TWO____EIGHT______FOUR____SIX______ONE__ or gp_EGW__ZERO____SEVEN____ONE____FOUR____THREE______FOUR____SIX______ONE__ or gp_EGW__ONE____ONE____SIX____NINE____ONE______FOUR____SIX______ONE__ or gp_EGW__ZERO____SIX____EIGHT____THREE____ONE______FOUR____SIX______ONE__ or gp_EGW__ZERO____NINE____SEVEN____FOUR____NINE______FOUR____SIX______ONE__ or gp_EGV__NINE____FIVE____SEVEN____TWO____NINE______FOUR____SIX______ONE__ or gp_EGW__ZERO____EIGHT____FOUR____THREE____FIVE______FOUR____SIX______ONE__ or gp_EGW__ZERO____THREE____SEVEN____ONE____SEVEN______FOUR____SIX______ONE__ or gp_EGW__ZERO____EIGHT____EIGHT____EIGHT____SEVEN______FOUR____SIX______ONE__ or gp_EGW__ZERO____NINE____FOUR____SEVEN____EIGHT______FOUR____SIX______ONE__ or gp_EGW__ONE____THREE____THREE____EIGHT____ZERO______FOUR____SIX______ONE__ or gp_EGW__ONE____TWO____FOUR____NINE____ZERO______FOUR____SIX______ONE__ or gp_EGW__ONE____TWO____SIX____EIGHT____ZERO______FOUR____SIX______ONE__ or gp_EGW__ZERO____THREE____ZERO____THREE____ONE______FOUR____SIX______ONE__ or gp_EGW__ZERO____NINE____ZERO____THREE____THREE______FOUR____SIX______ONE__ or gp_EGV__NINE____SEVEN____FOUR____ZERO____ONE______FOUR____SIX______ONE__ or gp_EGV__NINE____THREE____EIGHT____NINE____ONE______FOUR____SIX______ONE__ or gp_EGW__ZERO____ZERO____FIVE____FOUR____SIX______FOUR____SIX______ONE__ or gp_EGW__ZERO____SIX____SIX____ONE____SIX______FOUR____SIX______ONE__ or gp_EGV__NINE____FIVE____SEVEN____FIVE____ONE______FOUR____SIX______ONE__ or gp_EGW__ZERO____EIGHT____FIVE____ZERO____THREE______FOUR____SIX______ONE__ or gp_EGW__ZERO____SEVEN____TWO____EIGHT____TWO______FOUR____SIX______ONE__ or gp_EGV__NINE____SEVEN____ONE____FIVE____FIVE______FOUR____SIX______ONE__ or gp_EGW__ONE____ZERO____SEVEN____THREE____FIVE______FOUR____SIX______ONE__ or gp_EGW__ONE____FOUR____SEVEN____ONE____TWO______FOUR____SIX______ONE__ or gp_EGW__ZERO____NINE____TWO____NINE____TWO______FOUR____SIX______ONE__ or gp_EGW__ONE____ONE____EIGHT____TWO____ONE______FOUR____SIX______ONE__ or gp_EGV__NINE____NINE____SEVEN____TWO____NINE______FOUR____SIX______ONE__ or gp_EGV__NINE____SIX____FIVE____EIGHT____ONE______FOUR____SIX______ONE__ or gp_EGW__ONE____TWO____ZERO____EIGHT____ONE______FOUR____SIX______ONE__ or gp_EGW__ZERO____FIVE____FIVE____ZERO____THREE______FOUR____SIX______ONE__ or gp_EGW__ZERO____SIX____TWO____SEVEN____SEVEN______FOUR____SIX______ONE__ or gp_EGV__NINE____THREE____TWO____TWO____NINE______FOUR____SIX______ONE__ or gp_EGW__ZERO____ZERO____SEVEN____FOUR____ONE______FOUR____SIX______ONE__ or gp_EGW__ONE____ZERO____NINE____EIGHT____NINE______FOUR____SIX______ONE__ or gp_EGV__NINE____ONE____EIGHT____SIX____ONE______FOUR____SIX______ONE__ or gp_EGW__ONE____FOUR____SIX____EIGHT____FIVE______FOUR____SIX______ONE__ or gp_EGW__ONE____FOUR____TWO____ONE____NINE______FOUR____SIX______ONE__ or gp_EGW__ZERO____SEVEN____SIX____FIVE____SEVEN______FOUR____SIX______ONE__ or gp_EGW__ZERO____SEVEN____FIVE____FIVE____ZERO______FOUR____SIX______ONE__ or gp_EGV__NINE____ONE____NINE____SEVEN____FIVE______FOUR____SIX______ONE__ or gp_EGV__NINE____FIVE____ZERO____SEVEN____THREE______FOUR____SIX______ONE__ or gp_EGW__ZERO____SEVEN____SIX____FOUR____FIVE______FOUR____SIX______ONE__ or gp_EGV__NINE____THREE____THREE____FIVE____THREE______FOUR____SIX______ONE__ or gp_EGW__ZERO____EIGHT____TWO____THREE____FIVE______FOUR____SIX______ONE__ or gp_EGV__NINE____SEVEN____TWO____NINE____NINE______FOUR____SIX______ONE__ or gp_EGW__ZERO____ZERO____ZERO____FOUR____NINE______FOUR____SIX______ONE__ or gp_EGV__NINE____NINE____NINE____SIX____ONE______FOUR____SIX______ONE__ or gp_EGW__ZERO____SIX____SIX____ONE____FOUR______FOUR____SIX______ONE__ or gp_EGW__ZERO____TWO____FIVE____FOUR____THREE______FOUR____SIX______ONE__ or gp_EGV__NINE____FOUR____FOUR____THREE____SEVEN______FOUR____SIX______ONE__ or gp_EGW__ZERO____ONE____SIX____EIGHT____FIVE______FOUR____SIX______ONE__ or gp_EGW__ZERO____FOUR____TWO____SIX____THREE______FOUR____SIX______ONE__ or gp_EGW__ZERO____SEVEN____TWO____EIGHT____ONE______FOUR____SIX______ONE__ or gp_EGW__ONE____FOUR____NINE____FIVE____NINE______FOUR____SIX______ONE__ or gp_EGW__ZERO____SEVEN____ZERO____ZERO____THREE______FOUR____SIX______ONE__ or gp_EGW__ONE____THREE____EIGHT____SIX____FIVE______FOUR____SIX______ONE__ or gp_EGW__ONE____ZERO____EIGHT____THREE____SEVEN______FOUR____SIX______ONE__ or gp_EGV__NINE____SIX____ZERO____SEVEN____FOUR______FOUR____SIX______ONE__ or gp_EGW__ONE____TWO____THREE____NINE____FIVE______FOUR____SIX______ONE__ or gp_EGW__ONE____ZERO____ZERO____TWO____TWO______FOUR____SIX______ONE__ or gp_EGW__ONE____THREE____FOUR____NINE____TWO______FOUR____SIX______ONE__ or gp_EGV__NINE____FIVE____FIVE____SIX____FOUR______FOUR____SIX______ONE__ or gp_EGW__ZERO____SIX____EIGHT____FOUR____TWO______FOUR____SIX______ONE__ or gp_EGW__ZERO____TWO____TWO____FIVE____NINE______FOUR____SIX______ONE__ or gp_EGW__ONE____ZERO____SEVEN____THREE____NINE______FOUR____SIX______ONE__ or gp_EGV__NINE____THREE____EIGHT____SIX____ZERO______FOUR____SIX______ONE__ or gp_EGW__ZERO____FOUR____THREE____SEVEN____EIGHT______FOUR____SIX______ONE__ or gp_EGW__ZERO____ONE____FOUR____THREE____FOUR______FOUR____SIX______ONE__ or gp_EGW__ONE____ZERO____FOUR____FOUR____TWO______FOUR____SIX______ONE__ or gp_EGW__ZERO____FIVE____ONE____SEVEN____NINE______FOUR____SIX______ONE__ or gp_EGW__ZERO____TWO____THREE____TWO____ZERO______FOUR____SIX______ONE__ or gp_EGV__NINE____SEVEN____ZERO____SIX____ZERO______FOUR____SIX______ONE__ or gp_EGW__ONE____TWO____TWO____EIGHT____TWO______FOUR____SIX______ONE__ or gp_EGV__NINE____SEVEN____SEVEN____SIX____TWO______FOUR____SIX______ONE__ or gp_EGW__ZERO____ONE____ZERO____SIX____EIGHT______FOUR____SIX______ONE__ or gp_EGW__ONE____FIVE____THREE____SEVEN____ONE______FOUR____SIX______ONE__ or gp_EGV__NINE____NINE____ONE____SEVEN____TWO______FOUR____SIX______ONE__ or gp_EGV__NINE____FIVE____EIGHT____THREE____NINE______FOUR____SIX______ONE__ or gp_EGW__ZERO____SEVEN____TWO____FIVE____FIVE______FOUR____SIX______ONE__ or gp_EGW__ZERO____ZERO____ZERO____FOUR____EIGHT______FOUR____SIX______ONE__ or gp_EGW__ZERO____SEVEN____SIX____ZERO____SEVEN______FOUR____SIX______ONE__ or gp_EGW__ZERO____ZERO____ONE____FOUR____ZERO______FOUR____SIX______ONE__ or gp_EGW__ONE____THREE____FOUR____ZERO____EIGHT______FOUR____SIX______ONE__ or gp_EGW__ZERO____ONE____ONE____EIGHT____SIX______FOUR____SIX______ONE__ or gp_EGW__ONE____TWO____SEVEN____TWO____THREE______FOUR____SIX______ONE__ or gp_EGV__NINE____FIVE____FIVE____TWO____EIGHT______FOUR____SIX______ONE__ or gp_EGV__NINE____SIX____SIX____TWO____ONE______FOUR____SIX______ONE__ or gp_EGV__NINE____FIVE____TWO____SEVEN____ONE______FOUR____SIX______ONE__ or gp_EGV__NINE____FIVE____ZERO____ZERO____FIVE______FOUR____SIX______ONE__ or gp_EGV__NINE____THREE____TWO____SEVEN____NINE______FOUR____SIX______ONE__ or gp_EGW__ONE____TWO____TWO____EIGHT____THREE______FOUR____SIX______ONE__ or gp_EGV__NINE____FOUR____SIX____ONE____THREE______FOUR____SIX______ONE__ or gp_EGW__ONE____FOUR____SIX____ONE____ZERO______FOUR____SIX______ONE__ or gp_EGW__ONE____THREE____FOUR____FOUR____TWO______FOUR____SIX______ONE__ or gp_EGW__ONE____ONE____ONE____SIX____SIX______FOUR____SIX______ONE__ or gp_EGV__NINE____EIGHT____SIX____TWO____SEVEN______FOUR____SIX______ONE__ or gp_EGW__ZERO____FOUR____SEVEN____FIVE____FOUR______FOUR____SIX______ONE__ or gp_EGW__ZERO____SEVEN____ZERO____FIVE____FOUR______FOUR____SIX______ONE__ or gp_EGW__ZERO____FIVE____SIX____THREE____NINE______FOUR____SIX______ONE__ or gp_EGV__NINE____EIGHT____ONE____SIX____THREE______FOUR____SIX______ONE__ or gp_EGW__ZERO____EIGHT____TWO____FOUR____NINE______FOUR____SIX______ONE__ or gp_EGV__NINE____SIX____SEVEN____SIX____ZERO______FOUR____SIX______ONE__ or gp_EGV__NINE____SEVEN____TWO____FOUR____NINE______FOUR____SIX______ONE__ or gp_EGV__NINE____ONE____FIVE____THREE____THREE______FOUR____SIX______ONE__ or gp_EGW__ONE____ONE____THREE____ZERO____ONE______FOUR____SIX______ONE__ or gp_EGW__ZERO____EIGHT____FOUR____EIGHT____ZERO______FOUR____SIX______ONE__ or gp_EGV__NINE____SIX____NINE____FOUR____FOUR______FOUR____SIX______ONE__ or gp_EGV__NINE____TWO____ZERO____SIX____TWO______FOUR____SIX______ONE__ or gp_EGW__ONE____TWO____SEVEN____EIGHT____ONE______FOUR____SIX______ONE__ or gp_EGW__ZERO____NINE____ONE____TWO____EIGHT______FOUR____SIX______ONE__ or gp_EGV__NINE____TWO____EIGHT____NINE____TWO______FOUR____SIX______ONE__ or gp_EGW__ZERO____SIX____NINE____THREE____NINE______FOUR____SIX______ONE__ or gp_EGW__ONE____TWO____NINE____ONE____FIVE______FOUR____SIX______ONE__ or gp_EGV__NINE____THREE____TWO____SEVEN____EIGHT______FOUR____SIX______ONE__ or gp_EGW__ONE____ZERO____ONE____ZERO____ZERO______FOUR____SIX______ONE__ or gp_EGW__ZERO____FIVE____SIX____ONE____NINE______FOUR____SIX______ONE__ or gp_EGV__NINE____THREE____ONE____FIVE____FOUR______FOUR____SIX______ONE__ or gp_EGV__NINE____SIX____NINE____FOUR____FIVE______FOUR____SIX______ONE__ or gp_EGV__NINE____FIVE____TWO____SEVEN____ZERO______FOUR____SIX______ONE__ or gp_EGW__ZERO____ONE____TWO____THREE____SIX______FOUR____SIX______ONE__ or gp_EGW__ZERO____ZERO____NINE____FOUR____FIVE______FOUR____SIX______ONE__ or gp_EGV__NINE____FOUR____EIGHT____NINE____TWO______FOUR____SIX______ONE__ or gp_EGV__NINE____FOUR____EIGHT____FIVE____SIX______FOUR____SIX______ONE__ or gp_EGV__NINE____FOUR____TWO____FIVE____FIVE______FOUR____SIX______ONE__ or gp_EGW__ZERO____THREE____FIVE____TWO____NINE______FOUR____SIX______ONE__ or gp_EGW__ONE____TWO____SIX____EIGHT____EIGHT______FOUR____SIX______ONE__ or gp_EGV__NINE____FIVE____FIVE____NINE____ZERO______FOUR____SIX______ONE__ or gp_EGW__ZERO____EIGHT____FOUR____ZERO____THREE______FOUR____SIX______ONE__ or gp_EGW__ZERO____FIVE____ONE____EIGHT____THREE______FOUR____SIX______ONE__ or gp_EGV__NINE____FIVE____ONE____SEVEN____SEVEN______FOUR____SIX______ONE__ or gp_EGW__ZERO____EIGHT____TWO____ONE____NINE______FOUR____SIX______ONE__ or gp_EGV__NINE____THREE____FIVE____ONE____FOUR______FOUR____SIX______ONE__ or gp_EGV__NINE____TWO____THREE____EIGHT____FIVE______FOUR____SIX______ONE__ or gp_EGV__NINE____SIX____EIGHT____SEVEN____FIVE______FOUR____SIX______ONE__ or gp_EGW__ONE____ZERO____FOUR____FIVE____NINE______FOUR____SIX______ONE__ or gp_EGV__NINE____EIGHT____TWO____SEVEN____SIX______FOUR____SIX______ONE__ or gp_EGV__NINE____EIGHT____NINE____THREE____SEVEN______FOUR____SIX______ONE__ or gp_EGW__ONE____TWO____THREE____EIGHT____TWO______FOUR____SIX______ONE__ or gp_EGV__NINE____ONE____TWO____FOUR____ONE______FOUR____SIX______ONE__ or gp_EGW__ZERO____TWO____SEVEN____FOUR____SIX______FOUR____SIX______ONE__ or gp_EGV__NINE____ONE____TWO____TWO____ZERO______FOUR____SIX______ONE__ or gp_EGV__NINE____SIX____EIGHT____ONE____FIVE______FOUR____SIX______ONE__ or gp_EGV__NINE____EIGHT____SIX____ZERO____SEVEN______FOUR____SIX______ONE__ or gp_EGW__ONE____FIVE____TWO____NINE____SIX______FOUR____SIX______ONE__ or gp_EGW__ONE____FOUR____ZERO____ONE____SEVEN______FOUR____SIX______ONE__ or gp_EGW__ZERO____FIVE____SEVEN____NINE____SEVEN______FOUR____SIX______ONE__ or gp_EGV__NINE____FIVE____THREE____ONE____SEVEN______FOUR____SIX______ONE__ or gp_EGW__ZERO____ONE____SEVEN____SIX____FIVE______FOUR____SIX______ONE__ or gp_EGW__ZERO____SIX____NINE____TWO____FOUR______FOUR____SIX______ONE__ or gp_EGW__ONE____TWO____TWO____SIX____SEVEN______FOUR____SIX______ONE__ or gp_EGW__ZERO____SIX____ZERO____FOUR____NINE______FOUR____SIX______ONE__ or gp_EGW__ONE____ZERO____FOUR____SEVEN____TWO______FOUR____SIX______ONE__ or gp_EGW__ZERO____TWO____FOUR____THREE____ONE______FOUR____SIX______ONE__ or gp_EGW__ZERO____SEVEN____TWO____SIX____ZERO______FOUR____SIX______ONE__ or gp_EGV__NINE____ONE____ONE____FIVE____ZERO______FOUR____SIX______ONE__ or gp_EGW__ZERO____EIGHT____EIGHT____THREE____SIX______FOUR____SIX______ONE__ or gp_EGW__ZERO____NINE____FOUR____THREE____SIX______FOUR____SIX______ONE__ or gp_EGV__NINE____SIX____THREE____FIVE____TWO______FOUR____SIX______ONE__ or gp_EGW__ZERO____EIGHT____FIVE____TWO____THREE______FOUR____SIX______ONE__ or gp_EGW__ZERO____THREE____ONE____FOUR____SIX______FOUR____SIX______ONE__ or gp_EGV__NINE____THREE____TWO____ZERO____SIX______FOUR____SIX______ONE__ or gp_EGV__NINE____FOUR____EIGHT____EIGHT____FIVE______FOUR____SIX______ONE__ or gp_EGV__NINE____ONE____FOUR____EIGHT____ZERO______FOUR____SIX______ONE__ or gp_EGV__NINE____FIVE____SIX____SIX____NINE______FOUR____SIX______ONE__ or gp_EGW__ZERO____NINE____EIGHT____NINE____SIX______FOUR____SIX______ONE__ or gp_EGW__ZERO____FOUR____THREE____FOUR____THREE______FOUR____SIX______ONE__ or gp_EGW__ZERO____NINE____FOUR____SEVEN____ONE______FOUR____SIX______ONE__ or gp_EGV__NINE____ONE____SEVEN____EIGHT____EIGHT______FOUR____SIX______ONE__ or gp_EGW__ZERO____ZERO____TWO____EIGHT____ONE______FOUR____SIX______ONE__ or gp_EGV__NINE____EIGHT____FOUR____THREE____ONE______FOUR____SIX______ONE__ or gp_EGV__NINE____FOUR____SIX____THREE____ONE______FOUR____SIX______ONE__ or gp_EGW__ONE____ONE____FOUR____THREE____NINE______FOUR____SIX______ONE__ or gp_EGW__ZERO____FOUR____TWO____SEVEN____EIGHT______FOUR____SIX______ONE__ or gp_EGW__ZERO____TWO____TWO____SIX____ZERO______FOUR____SIX______ONE__ or gp_EGV__NINE____SEVEN____FIVE____TWO____THREE______FOUR____SIX______ONE__ or gp_EGW__ZERO____NINE____FIVE____ONE____THREE______FOUR____SIX______ONE__ or gp_EGW__ZERO____EIGHT____NINE____SEVEN____ONE______FOUR____SIX______ONE__ or gp_EGW__ZERO____FOUR____NINE____EIGHT____ZERO______FOUR____SIX______ONE__ or gp_EGV__NINE____FOUR____SIX____NINE____TWO______FOUR____SIX______ONE__ or gp_EGW__ZERO____SIX____SIX____NINE____FIVE______FOUR____SIX______ONE__ or gp_EGW__ONE____THREE____EIGHT____FOUR____THREE______FOUR____SIX______ONE__ or gp_EGW__ZERO____NINE____TWO____TWO____NINE______FOUR____SIX______ONE__ or gp_EGV__NINE____FIVE____TWO____NINE____SEVEN______FOUR____SIX______ONE__ or gp_EGV__NINE____TWO____THREE____FOUR____FOUR______FOUR____SIX______ONE__ or gp_EGV__NINE____NINE____SIX____NINE____FIVE______FOUR____SIX______ONE__ or gp_EGW__ZERO____FOUR____SEVEN____FOUR____SIX______FOUR____SIX______ONE__ or gp_EGV__NINE____SIX____ONE____SEVEN____ONE______FOUR____SIX______ONE__ or gp_EGV__NINE____TWO____NINE____EIGHT____TWO______FOUR____SIX______ONE__ or gp_EGW__ONE____TWO____SIX____THREE____NINE______FOUR____SIX______ONE__ or gp_EGV__NINE____ONE____EIGHT____TWO____EIGHT______FOUR____SIX______ONE__ or gp_EGW__ZERO____TWO____NINE____ZERO____FOUR______FOUR____SIX______ONE__ or gp_EGV__NINE____THREE____EIGHT____ONE____NINE______FOUR____SIX______ONE__ or gp_EGW__ZERO____ZERO____FIVE____SEVEN____ONE______FOUR____SIX______ONE__ or gp_EGV__NINE____TWO____THREE____TWO____ONE______FOUR____SIX______ONE__ or gp_EGW__ONE____FOUR____THREE____TWO____NINE______FOUR____SIX______ONE__ or gp_EGW__ZERO____ZERO____FIVE____SIX____FIVE______FOUR____SIX______ONE__ or gp_EGW__ZERO____ONE____ONE____EIGHT____FIVE______FOUR____SIX______ONE__ or gp_EGW__ZERO____THREE____SEVEN____ONE____SIX______FOUR____SIX______ONE__ or gp_EGV__NINE____TWO____NINE____NINE____THREE______FOUR____SIX______ONE__ or gp_EGW__ZERO____TWO____FIVE____THREE____TWO______FOUR____SIX______ONE__ or gp_EGW__ONE____ONE____FOUR____EIGHT____SIX______FOUR____SIX______ONE__ or gp_EGW__ONE____TWO____EIGHT____EIGHT____SEVEN______FOUR____SIX______ONE__ or gp_EGV__NINE____FOUR____EIGHT____EIGHT____EIGHT______FOUR____SIX______ONE__ or gp_EGV__NINE____NINE____EIGHT____FOUR____FOUR______FOUR____SIX______ONE__ or gp_EGW__ONE____ZERO____SEVEN____SIX____SEVEN______FOUR____SIX______ONE__ or gp_EGW__ZERO____SIX____TWO____TWO____FOUR______FOUR____SIX______ONE__ or gp_EGW__ZERO____TWO____ONE____SEVEN____TWO______FOUR____SIX______ONE__ or gp_EGW__ZERO____ZERO____TWO____THREE____ONE______FOUR____SIX______ONE__ or gp_EGV__NINE____NINE____ONE____FIVE____EIGHT______FOUR____SIX______ONE__ or gp_EGW__ZERO____FOUR____TWO____ONE____FOUR______FOUR____SIX______ONE__ or gp_EGV__NINE____FOUR____EIGHT____EIGHT____ZERO______FOUR____SIX______ONE__ or gp_EGV__NINE____TWO____NINE____NINE____ONE______FOUR____SIX______ONE__ or gp_EGW__ZERO____THREE____SEVEN____ZERO____SEVEN______FOUR____SIX______ONE__ or gp_EGV__NINE____FOUR____THREE____NINE____ONE______FOUR____SIX______ONE__ or gp_EGV__NINE____FIVE____ZERO____ONE____FIVE______FOUR____SIX______ONE__ or gp_EGW__ONE____THREE____FIVE____TWO____EIGHT______FOUR____SIX______ONE__ or gp_EGV__NINE____THREE____ZERO____SIX____TWO______FOUR____SIX______ONE__ or gp_EGV__NINE____TWO____SIX____NINE____ONE______FOUR____SIX______ONE__ or gp_EGW__ZERO____ONE____SIX____EIGHT____THREE______FOUR____SIX______ONE__ or gp_EGV__NINE____SEVEN____FOUR____TWO____NINE______FOUR____SIX______ONE__ or gp_EGW__ZERO____TWO____TWO____ZERO____FIVE______FOUR____SIX______ONE__ or gp_EGW__ZERO____THREE____ZERO____SEVEN____SEVEN______FOUR____SIX______ONE__ or gp_EGV__NINE____TWO____ONE____FIVE____SIX______FOUR____SIX______ONE__ or gp_EGW__ZERO____ONE____TWO____ZERO____TWO______FOUR____SIX______ONE__ or gp_EGV__NINE____THREE____EIGHT____THREE____FIVE______FOUR____SIX______ONE__ or gp_EGV__NINE____ONE____EIGHT____THREE____ONE______FOUR____SIX______ONE__ or gp_EGW__ZERO____SEVEN____FOUR____FOUR____EIGHT______FOUR____SIX______ONE__ or gp_EGW__ZERO____ONE____THREE____FOUR____FOUR______FOUR____SIX______ONE__ or gp_EGW__ONE____FOUR____TWO____ONE____FIVE______FOUR____SIX______ONE__ or gp_EGW__ZERO____FIVE____SEVEN____ZERO____SEVEN______FOUR____SIX______ONE__ or gp_EGW__ZERO____FIVE____EIGHT____SEVEN____ZERO______FOUR____SIX______ONE__ or gp_EGV__NINE____FOUR____THREE____NINE____SIX______FOUR____SIX______ONE__ or gp_EGW__ONE____ONE____EIGHT____FIVE____SIX______FOUR____SIX______ONE__ or gp_EGV__NINE____TWO____ZERO____FIVE____ZERO______FOUR____SIX______ONE__ or gp_EGV__NINE____SEVEN____FOUR____TWO____SIX______FOUR____SIX______ONE__ or gp_EGV__NINE____ONE____EIGHT____FIVE____NINE______FOUR____SIX______ONE__ or gp_EGW__ONE____FOUR____FIVE____SIX____ZERO______FOUR____SIX______ONE__ or gp_EGV__NINE____FIVE____NINE____NINE____SIX______FOUR____SIX______ONE__ or gp_EGW__ZERO____SEVEN____FOUR____NINE____ZERO______FOUR____SIX______ONE__ or gp_EGW__ZERO____NINE____FOUR____SIX____FIVE______FOUR____SIX______ONE__ or gp_EGV__NINE____FOUR____SIX____TWO____SIX______FOUR____SIX______ONE__ or gp_EGV__NINE____SEVEN____THREE____FIVE____SIX______FOUR____SIX______ONE__ or gp_EGW__ZERO____NINE____ONE____ZERO____EIGHT______FOUR____SIX______ONE__ or gp_EGV__NINE____ONE____FOUR____FIVE____SIX______FOUR____SIX______ONE__ or gp_EGV__NINE____THREE____NINE____FIVE____THREE______FOUR____SIX______ONE__ or gp_EGW__ZERO____SEVEN____TWO____SIX____SEVEN______FOUR____SIX______ONE__ or gp_EGW__ONE____ZERO____SEVEN____ONE____ZERO______FOUR____SIX______ONE__ or gp_EGV__NINE____TWO____THREE____SEVEN____NINE______FOUR____SIX______ONE__ or gp_EGV__NINE____EIGHT____ZERO____ZERO____FOUR______FOUR____SIX______ONE__ or gp_EGW__ZERO____SIX____SEVEN____NINE____ZERO______FOUR____SIX______ONE__ or gp_EGV__NINE____TWO____ZERO____ZERO____FOUR______FOUR____SIX______ONE__ or gp_EGW__ZERO____THREE____ZERO____NINE____TWO______FOUR____SIX______ONE__ or gp_EGW__ZERO____FOUR____ONE____ONE____ZERO______FOUR____SIX______ONE__ or gp_EGV__NINE____THREE____SEVEN____EIGHT____FIVE______FOUR____SIX______ONE__ or gp_EGW__ONE____ONE____FIVE____TWO____EIGHT______FOUR____SIX______ONE__ or gp_EGV__NINE____EIGHT____THREE____THREE____NINE______FOUR____SIX______ONE__ or gp_EGW__ZERO____THREE____THREE____SEVEN____ZERO______FOUR____SIX______ONE__ or gp_EGV__NINE____FIVE____TWO____SEVEN____EIGHT______FOUR____SIX______ONE__ or gp_EGW__ZERO____ONE____SIX____SIX____ONE______FOUR____SIX______ONE__ or gp_EGV__NINE____SIX____SEVEN____EIGHT____EIGHT______FOUR____SIX______ONE__ or gp_EGV__NINE____TWO____FOUR____EIGHT____TWO______FOUR____SIX______ONE__ or gp_EGW__ZERO____FIVE____FOUR____NINE____FOUR______FOUR____SIX______ONE__ or gp_EGW__ONE____FOUR____NINE____EIGHT____FOUR______FOUR____SIX______ONE__ or gp_EGW__ZERO____FOUR____THREE____TWO____EIGHT______FOUR____SIX______ONE__ or gp_EGV__NINE____THREE____TWO____ZERO____SEVEN______FOUR____SIX______ONE__ or gp_EGW__ZERO____ONE____NINE____ZERO____ONE______FOUR____SIX______ONE__ or gp_EGV__NINE____FIVE____SEVEN____TWO____ONE______FOUR____SIX______ONE__ or gp_EGW__ZERO____THREE____ZERO____ONE____TWO______FOUR____SIX______ONE__ or gp_EGV__NINE____THREE____SIX____TWO____SIX______FOUR____SIX______ONE__ or gp_EGW__ZERO____FOUR____EIGHT____FIVE____TWO______FOUR____SIX______ONE__ or gp_EGV__NINE____SEVEN____THREE____ONE____NINE______FOUR____SIX______ONE__ or gp_EGW__ZERO____SEVEN____EIGHT____FIVE____EIGHT______FOUR____SIX______ONE__ or gp_EGV__NINE____SEVEN____EIGHT____EIGHT____THREE______FOUR____SIX______ONE__ or gp_EGV__NINE____SEVEN____ZERO____ONE____TWO______FOUR____SIX______ONE__ or gp_EGW__ONE____TWO____FIVE____TWO____TWO______FOUR____SIX______ONE__ or gp_EGV__NINE____NINE____ONE____SEVEN____FOUR______FOUR____SIX______ONE__ or gp_EGV__NINE____NINE____FIVE____EIGHT____NINE______FOUR____SIX______ONE__ or gp_EGW__ONE____ONE____TWO____SEVEN____EIGHT______FOUR____SIX______ONE__ or gp_EGV__NINE____THREE____EIGHT____EIGHT____ZERO______FOUR____SIX______ONE__ or gp_EGW__ONE____TWO____ZERO____FIVE____FIVE______FOUR____SIX______ONE__ or gp_EGW__ZERO____FOUR____NINE____TWO____EIGHT______FOUR____SIX______ONE__ or gp_EGW__ONE____TWO____FOUR____TWO____SIX______FOUR____SIX______ONE__ or gp_EGV__NINE____EIGHT____FOUR____SEVEN____FOUR______FOUR____SIX______ONE__ or gp_EGV__NINE____THREE____ONE____ZERO____FIVE______FOUR____SIX______ONE__ or gp_EGW__ZERO____FIVE____SIX____THREE____THREE______FOUR____SIX______ONE__ or gp_EGW__ONE____FOUR____ONE____SEVEN____ONE______FOUR____SIX______ONE__ or gp_EGV__NINE____TWO____SIX____NINE____SIX______FOUR____SIX______ONE__ or gp_EGV__NINE____TWO____FIVE____SIX____SIX______FOUR____SIX______ONE__ or gp_EGW__ONE____ONE____FIVE____SEVEN____FIVE______FOUR____SIX______ONE__ or gp_EGW__ZERO____SIX____SIX____SEVEN____ZERO______FOUR____SIX______ONE__ or gp_EGW__ONE____ZERO____TWO____THREE____FIVE______FOUR____SIX______ONE__ or gp_EGW__ONE____FIVE____ONE____TWO____EIGHT______FOUR____SIX______ONE__ or gp_EGW__ZERO____TWO____SIX____EIGHT____ZERO______FOUR____SIX______ONE__ or gp_EGV__NINE____FOUR____ZERO____SIX____FOUR______FOUR____SIX______ONE__ or gp_EGV__NINE____EIGHT____NINE____EIGHT____SEVEN______FOUR____SIX______ONE__ or gp_EGW__ZERO____FIVE____EIGHT____ZERO____TWO______FOUR____SIX______ONE__ or gp_EGV__NINE____FIVE____SIX____TWO____SEVEN______FOUR____SIX______ONE__ or gp_EGV__NINE____NINE____SIX____TWO____TWO______FOUR____SIX______ONE__ or gp_EGW__ONE____THREE____THREE____SIX____THREE______FOUR____SIX______ONE__ or gp_EGV__NINE____FIVE____TWO____NINE____EIGHT______FOUR____SIX______ONE__ or gp_EGV__NINE____EIGHT____ONE____SEVEN____SEVEN______FOUR____SIX______ONE__ or gp_EGW__ONE____ONE____SEVEN____NINE____THREE______FOUR____SIX______ONE__ or gp_EGV__NINE____FOUR____ZERO____TWO____FOUR______FOUR____SIX______ONE__ or gp_EGV__NINE____SIX____TWO____FOUR____TWO______FOUR____SIX______ONE__ or gp_EGW__ZERO____ONE____NINE____FOUR____SEVEN______FOUR____SIX______ONE__ or gp_EGV__NINE____FIVE____FIVE____TWO____SIX______FOUR____SIX______ONE__ or gp_EGV__NINE____FIVE____SIX____FIVE____SEVEN______FOUR____SIX______ONE__ or gp_EGW__ZERO____NINE____SEVEN____SEVEN____SEVEN______FOUR____SIX______ONE__ or gp_EGW__ONE____TWO____SIX____FIVE____FOUR______FOUR____SIX______ONE__ or gp_EGW__ONE____ZERO____TWO____SIX____NINE______FOUR____SIX______ONE__ or gp_EGW__ONE____THREE____ZERO____THREE____EIGHT______FOUR____SIX______ONE__ or gp_EGV__NINE____SEVEN____FOUR____NINE____SEVEN______FOUR____SIX______ONE__ or gp_EGV__NINE____TWO____FOUR____EIGHT____ONE______FOUR____SIX______ONE__ or gp_EGV__NINE____EIGHT____SIX____SIX____ONE______FOUR____SIX______ONE__ or gp_EGW__ZERO____FOUR____NINE____NINE____SEVEN______FOUR____SIX______ONE__ or gp_EGV__NINE____SIX____SIX____FIVE____ZERO______FOUR____SIX______ONE__ or gp_EGW__ZERO____ONE____TWO____ZERO____FOUR______FOUR____SIX______ONE__ or gp_EGW__ONE____FOUR____SIX____FOUR____SIX______FOUR____SIX______ONE__ or gp_EGV__NINE____ONE____THREE____THREE____FIVE______FOUR____SIX______ONE__ or gp_EGW__ZERO____EIGHT____ONE____NINE____SEVEN______FOUR____SIX______ONE__ or gp_EGV__NINE____THREE____ONE____ZERO____FOUR______FOUR____SIX______ONE__ or gp_EGW__ONE____THREE____EIGHT____SEVEN____ONE______FOUR____SIX______ONE__ or gp_EGW__ONE____FOUR____ZERO____SIX____ONE______FOUR____SIX______ONE__ or gp_EGV__NINE____ONE____SEVEN____ZERO____TWO______FOUR____SIX______ONE__ or gp_EGV__NINE____ONE____SEVEN____EIGHT____THREE______FOUR____SIX______ONE__ or gp_EGW__ONE____ONE____ONE____SIX____ZERO______FOUR____SIX______ONE__ or gp_EGW__ONE____FOUR____TWO____SEVEN____ONE______FOUR____SIX______ONE__ or gp_EGW__ZERO____SIX____ZERO____SIX____SIX______FOUR____SIX______ONE__ or gp_EGW__ZERO____FOUR____EIGHT____FIVE____ZERO______FOUR____SIX______ONE__ or gp_EGV__NINE____NINE____SEVEN____FIVE____THREE______FOUR____SIX______ONE__ or gp_EGW__ONE____ZERO____EIGHT____FIVE____EIGHT______FOUR____SIX______ONE__ or gp_EGW__ONE____FOUR____FIVE____FOUR____FOUR______FOUR____SIX______ONE__ or gp_EGW__ZERO____FIVE____SEVEN____TWO____SEVEN______FOUR____SIX______ONE__ or gp_EGW__ONE____TWO____THREE____TWO____ZERO______FOUR____SIX______ONE__ or gp_EGV__NINE____SIX____FOUR____SEVEN____ONE______FOUR____SIX______ONE__ or gp_EGW__ZERO____THREE____ONE____ZERO____NINE______FOUR____SIX______ONE__ or gp_EGV__NINE____THREE____FOUR____FOUR____THREE______FOUR____SIX______ONE__ or gp_EGV__NINE____FOUR____EIGHT____EIGHT____SEVEN______FOUR____SIX______ONE__ or gp_EGW__ZERO____EIGHT____SEVEN____FIVE____TWO______FOUR____SIX______ONE__ or gp_EGW__ZERO____ZERO____TWO____FIVE____FIVE______FOUR____SIX______ONE__ or gp_EGW__ZERO____SEVEN____FIVE____NINE____EIGHT______FOUR____SIX______ONE__ or gp_EGV__NINE____SEVEN____SEVEN____NINE____EIGHT______FOUR____SIX______ONE__ or gp_EGW__ZERO____EIGHT____NINE____FOUR____ONE______FOUR____SIX______ONE__ or

(continued) gp_EGW__ZERO____ZERO____SEVEN____EIGHT____THREE______FOUR____SIX______ONE__ or gp_EGW__ZERO____SIX____NINE____ZERO____FIVE______FOUR____SIX______ONE__ or gp_EGW__ZERO____SIX____THREE____EIGHT____THREE______FOUR____SIX______ONE__

2. CDP reductase (MNXR146328)
   CDP + a reduced thioredoxin -> dCDP + an oxidized thioredoxin + H2O  (cytosol)
   Genes: gp_EGW__ZERO____NINE____NINE____EIGHT____SEVEN______FOUR____SIX______ONE__ or gp_EGV__NINE____SIX____TWO____NINE____ZERO______FOUR____SIX______ONE__ or gp_EGW__ZERO____ZERO____ZERO____ONE____FIVE______FOUR____SIX______ONE__ or gp_EGW__ZERO____NINE____FIVE____SIX____FIVE______FOUR____SIX______ONE__

3. dCDP kinase (MNXR101939)
   dCDP + ATP -> dCTP + ADP  (cytosol)
   Genes: gp_EGW__ZERO____FIVE____FOUR____SIX____SEVEN______FOUR____SIX______ONE__ or gp_EGW__ZERO____TWO____SIX____SIX____ZERO______FOUR____SIX______ONE__ or gp_EGV__NINE____EIGHT____EIGHT____FIVE____THREE______FOUR____SIX______ONE__ or gp_EGW__ZERO____FOUR____THREE____SIX____FIVE______FOUR____SIX______ONE__ or gp_EGV__NINE____NINE____SEVEN____FIVE____ONE______FOUR____SIX______ONE__ or gp_EGV__NINE____FIVE____ZERO____FIVE____TWO______FOUR____SIX______ONE__ or gp_EGW__ZERO____THREE____FOUR____SEVEN____SEVEN______FOUR____SIX______ONE__ or gp_EGW__ZERO____EIGHT____TWO____SIX____EIGHT______FOUR____SIX______ONE__ or gp_EGW__ZERO____EIGHT____TWO____SIX____SEVEN______FOUR____SIX______ONE__ or gp_EGW__ZERO____SIX____ZERO____SEVEN____EIGHT______FOUR____SIX______ONE__ or gp_EGW__ZERO____SEVEN____SIX____SEVEN____FOUR______FOUR____SIX______ONE__ or gp_EGV__NINE____EIGHT____SEVEN____FOUR____SEVEN______FOUR____SIX______ONE__ or gp_EGW__ZERO____TWO____ZERO____EIGHT____SEVEN______FOUR____SIX______ONE__ or gp_EGV__NINE____THREE____FIVE____EIGHT____EIGHT______FOUR____SIX______ONE__ or gp_EGV__NINE____TWO____ONE____FOUR____TWO______FOUR____SIX______ONE__ or gp_EGW__ONE____ONE____TWO____SIX____ONE______FOUR____SIX______ONE__ or gp_EGW__ONE____THREE____NINE____THREE____THREE______FOUR____SIX______ONE__ or gp_EGW__ZERO____FOUR____FOUR____TWO____FIVE______FOUR____SIX______ONE__ or gp_EGW__ONE____ONE____ZERO____ZERO____NINE______FOUR____SIX______ONE__ or gp_EGW__ZERO____ONE____TWO____FIVE____FIVE______FOUR____SIX______ONE__

4. nucleoside diphosphate phosphatase (MNXR101930)
   dCDP + H2O -> dCMP + phosphate + H+  (cytosol)
   Genes: gp_EGW__ZERO____SEVEN____TWO____EIGHT____TWO______FOUR____SIX______ONE__ or gp_EGW__ZERO____SIX____EIGHT____SEVEN____FOUR______FOUR____SIX______ONE__ or gp_EGW__ZERO____SEVEN____TWO____EIGHT____ONE______FOUR____SIX______ONE__ or gp_EGW__ONE____FOUR____SIX____ONE____FOUR______FOUR____SIX______ONE__ or gp_EGV__NINE____SEVEN____ONE____THREE____FOUR______FOUR____SIX______ONE__ or gp_EGV__NINE____ONE____NINE____SEVEN____FIVE______FOUR____SIX______ONE__ or gp_EGV__NINE____NINE____TWO____FIVE____FOUR______FOUR____SIX______ONE__ or gp_EGV__NINE____ONE____NINE____FIVE____EIGHT______FOUR____SIX______ONE__ or gp_EGV__NINE____SEVEN____EIGHT____SEVEN____SEVEN______FOUR____SIX______ONE__ or gp_EGW__ONE____ONE____SIX____ONE____EIGHT______FOUR____SIX______ONE__ or gp_EGV__NINE____NINE____TWO____FIVE____FIVE______FOUR____SIX______ONE__ or gp_EGW__ONE____FOUR____FOUR____EIGHT____THREE______FOUR____SIX______ONE__ or gp_EGW__ZERO____ONE____SIX____FOUR____NINE______FOUR____SIX______ONE__ or gp_EGV__NINE____FIVE____FOUR____THREE____ZERO______FOUR____SIX______ONE__ or gp_EGV__NINE____SEVEN____FOUR____ONE____NINE______FOUR____SIX______ONE__ or gp_EGW__ZERO____FIVE____SIX____FIVE____SIX______FOUR____SIX______ONE__